Vitamin B12 metabolism in Clostridium sporogenes ATCC 15579
Subsystem of AGORA 1.03 Clostridium sporogenes ATCC 15579, a genome-scale metabolic model of Clostridium sporogenes ATCC 15579. It holds 36 reactions and 22 genes.

1. Cobinamide adenyltransferase, EC 2.5.1.17
   ATP + Cobinamide + H+ ⇌ Adenosyl cobinamide + triphosphate(5-)  (cytosol)
   Genes: 6666666.58973.peg.1590

2. Adenosyl cobinamide kinase, EC 2.7.1.156
   Adenosyl cobinamide + ATP → Adenosyl cobinamide phosphate + ADP + H+  (cytosol)
   Genes: 6666666.58973.peg.1543

3. Adenosyl cobinamide phosphate guanyltransferase, EC 2.7.7.62
   Adenosyl cobinamide phosphate + GTP + H+ → Adenosine-GDP-cobinamide + Diphosphate  (cytosol)
   Genes: 6666666.58973.peg.1543

4. Adenosylcobalamin 5-phosphate synthase, EC 2.7.8.26
   Adenosine-GDP-cobinamide + N1-(alpha-D-ribosyl)-5,6-dimethylbenzimidazole → Adenosylcobalamin + GMP + H+  (cytosol)
   Genes: 6666666.58973.peg.1454

5. cob(I)alamin adenosyltransferase, EC 2.5.1.17
   ATP + Cob(I)alamin + H+ ⇌ Adenosylcobalamin + triphosphate(5-)  (cytosol)
   Genes: 6666666.58973.peg.1590

6. Adenosyl cobinamide kinase (GTP)
   Adenosyl cobinamide + GTP → Adenosyl cobinamide phosphate + GDP + H+  (cytosol)
   Genes: 6666666.58973.peg.1543

7. Oxygen Independent coproporphyrinogen-III oxidase, EC 1.3.98.3, 1.3.99.22
   2 S-Adenosyl-L-methionine + Coproporphyrinogen III → 2 CO2 + 2 5-Deoxyadenosine + 2 L-methionine + Protoporphyrinogen IX  (cytosol)

8. protoporphyrinogen oxidase (anaerobic), EC 1.3.3.4
   3 Fumarate + Protoporphyrinogen IX → Protoporphyrin + 3 Succinate  (cytosol)

9. L threonine kinase, EC 2.7.1.177
   ATP + L-threonine → ADP + H+ + L-Threonine O-3-phosphate  (cytosol)
   Genes: 6666666.58973.peg.1589

10. threonine-phosphate decarboxylase
   H+ + L-Threonine O-3-phosphate → D-1-Aminopropan-2-ol O-phosphate + CO2  (cytosol)
   Genes: 6666666.58973.peg.1551

11. adenosylcobinamide-phosphate synthase, EC 6.3.1.10
   adenosyl-cobyric acid + D-1-Aminopropan-2-ol O-phosphate + ATP → Adenosyl cobinamide phosphate + ADP + H+ + phosphate  (cytosol)
   Genes: 6666666.58973.peg.1550

12. precorrin-3B C17-methyltransferase, EC 2.1.1.131
   S-Adenosyl-L-methionine + Precorrin 3B → S-Adenosyl-L-homocysteine + 3 H+ + Precorrin 4  (cytosol)
   Genes: 6666666.58973.peg.1585

13. precorrin-4 C11-methyltransferase, EC 2.1.1.133
   S-Adenosyl-L-methionine + Precorrin 4 → S-Adenosyl-L-homocysteine + H+ + Precorrin 5  (cytosol)
   Genes: 6666666.58973.peg.1583

14. precorrin-6A reductase, EC 1.3.1.54
   H+ + NADPH + Precorrin 6A → NADP+ + Precorrin 6B  (cytosol)
   Genes: 6666666.58973.peg.1586

15. precorrin-6Y C5,15-methyltransferase (decarboxylating), EC 2.1.1.132
   2 S-Adenosyl-L-methionine + Precorrin 6B → 2 S-Adenosyl-L-homocysteine + CO2 + 2 H+ + Precorrin 8  (cytosol)
   Genes: 6666666.58973.peg.1573 or 6666666.58973.peg.1575

16. precorrin-8X methylmutase, EC 5.4.99.61
   H+ + Precorrin 8 → Hydrogenobyrinate  (cytosol)
   Genes: 6666666.58973.peg.1564

17. Hydrogenobyrinate  <=> Hydrogenobyrinate a,c diamide
   2 ATP + 2 L-glutamine + H2O + Hydrogenobyrinate → 2 ADP + 2 L-glutamate(1-) + H+ + Hydrogenobyrinate a,c diamide + Diphosphate  (cytosol)
   Genes: 6666666.58973.peg.1559

18. alpha-ribazole 5-phosphate phosphatase, EC 3.1.3.73
   N1-(5-Phospho-alpha-D-ribosyl)-5,6-dimethylbenzimidazole + H2O → phosphate + N1-(alpha-D-ribosyl)-5,6-dimethylbenzimidazole  (cytosol)
   Genes: 6666666.58973.peg.1452

19. uroporphyrinogen methyltransferase, EC 2.1.1.107
   2 S-Adenosyl-L-methionine + Uroporphyrinogen III → 2 S-Adenosyl-L-homocysteine + dihydrosirohydrochlorin + H+  (cytosol)
   Genes: 6666666.58973.peg.1557

20. precorrin-2 C20-methyltransferase, EC 2.1.1.130
   S-Adenosyl-L-methionine + dihydrosirohydrochlorin → S-Adenosyl-L-homocysteine + H+ + Precorrin 3 A  (cytosol)
   Genes: 6666666.58973.peg.1582

21. sirohydrochlorin cobaltochelatase, EC 4.99.1.3
   Co2+ + dihydrosirohydrochlorin → cobalt-precorrin 2 + 3 H+  (cytosol)
   Genes: 6666666.58973.peg.3589

22. precorrin-2 C20-methyltransferase, EC 2.1.1.151
   S-Adenosyl-L-methionine + cobalt-precorrin 2 → S-Adenosyl-L-homocysteine + cobalt-precorrin 3 + H+  (cytosol)
   Genes: 6666666.58973.peg.1582

23. precorrin-3B C17-methyltransferase, EC 2.1.1.131
   S-Adenosyl-L-methionine + cobalt-precorrin 3 → S-Adenosyl-L-homocysteine + cobalt-precorrin 4  (cytosol)
   Genes: 6666666.58973.peg.1585

24. precorrin-4 C11-methyltransferase, EC 2.1.1.133
   S-Adenosyl-L-methionine + cobalt-precorrin 4 → S-Adenosyl-L-homocysteine + cobalt-precorrin 5 + H+  (cytosol)
   Genes: 6666666.58973.peg.1583

25. precorrin-5 C1-methyltransferase, EC 2.1.1.-
   S-Adenosyl-L-methionine + cobalt-precorrin 5 + H2O → acetaldehyde + S-Adenosyl-L-homocysteine + cobalt-precorrin 6 + H+  (cytosol)
   Genes: 6666666.58973.peg.1584

26. precorrin-6A reductase, EC 1.3.1.54
   cobalt-precorrin 6 + H+ + NADPH → cobalt-dihydro-precorrin 6 + NADP+  (cytosol)
   Genes: 6666666.58973.peg.1586

27. precorrin-6Y C5,15-methyltransferase (decarboxylating), EC 2.1.1.132
   2 S-Adenosyl-L-methionine + cobalt-dihydro-precorrin 6 → 2 S-Adenosyl-L-homocysteine + CO2 + cobalt-precorrin 8 + H+  (cytosol)
   Genes: 6666666.58973.peg.1575

28. precorrin-8X methylmutase, EC 5.4.99.60
   cobalt-precorrin 8 ⇌ Cobyrinate  (cytosol)
   Genes: 6666666.58973.peg.1564

29. Cob(II)yrinate a,c-diamide synthase (glutamine-hydrolysing)
   2 ATP + Cobyrinate + 2 L-glutamine + H2O → 2 ADP + Cob(II)yrinate a,c diamide + 2 L-glutamate(1-) + H+ + Diphosphate  (cytosol)
   Genes: 6666666.58973.peg.1559

30. cob(II)yrinic acid a,c-diamide reductase
   2 Cob(II)yrinate a,c diamide + NADH → 2 Cob(I)yrinate a,c diamide + H+ + NAD+  (cytosol)
   Genes: 6666666.58973.peg.3563

31. cob(I)yrinic acid a,c-diamide adenosyltransferase, EC 2.5.1.17
   ATP + Cob(I)yrinate a,c diamide + H+ → Adenosyl cobyrinate diamide + triphosphate(5-)  (cytosol)
   Genes: 6666666.58973.peg.1590

32. adenosylcobyric acid synthase (glutamine-hydrolysing), EC 6.3.5.10
   Adenosyl cobyrinate diamide + 4 ATP + 4 L-glutamine + 4 H2O → adenosyl-cobyric acid + 4 ADP + 4 L-glutamate(1-) + 4 H+ + 4 phosphate  (cytosol)
   Genes: 6666666.58973.peg.1549

33. adenosylcobinamide-phosphate synthase, EC 6.3.1.10
   adenosyl-cobyric acid + 1-Aminopropan-2-ol + ATP → Adenosyl cobinamide + ADP + H+ + phosphate  (cytosol)
   Genes: 6666666.58973.peg.1550

34. sirohydrochlorin dehydrogenase (NAD), EC 1.3.1.76
   dihydrosirohydrochlorin + NAD+ → H+ + NADH + sirohydrochlorin  (cytosol)
   Genes: 6666666.58973.peg.1557 or 6666666.58973.peg.1555

35. sirohydrochlorin cobaltochelatase, irreversible
   Co2+ + sirohydrochlorin → cobalt-precorrin 2 + H+  (cytosol)
   Genes: 6666666.58973.peg.1588

36. sirohydrochlorin ferrochelatase, EC 4.99.1.4
   Fe2+ + sirohydrochlorin → 3 H+ + Siroheme  (cytosol)
   Genes: 6666666.58973.peg.1555

Genes: 6666666.58973.peg.1543, 6666666.58973.peg.1550, 6666666.58973.peg.1549, 6666666.58973.peg.1454, 6666666.58973.peg.1590, 6666666.58973.peg.1582, 6666666.58973.peg.1585, 6666666.58973.peg.1583, 6666666.58973.peg.1584, 6666666.58973.peg.1575, 6666666.58973.peg.1586, 6666666.58973.peg.1564, 6666666.58973.peg.3563, 6666666.58973.peg.1559, 6666666.58973.peg.1589, 6666666.58973.peg.1573, 6666666.58973.peg.1452, 6666666.58973.peg.3589, 6666666.58973.peg.1588, 6666666.58973.peg.1557, 6666666.58973.peg.1555, 6666666.58973.peg.1551